Alanine and aspartate metabolism in Staphylococcus aureus subsp aureus 21343
Subsystem of AGORA2 Staphylococcus aureus subsp aureus 21343, a genome-scale metabolic model of Staphylococcus aureus subsp aureus 21343, version 2.01. It holds 8 reactions and 8 genes.

1. L-alanine dehydrogenase, EC 1.4.1.1
   L-alanine + Water + Nicotinamide adenine dinucleotide -> proton + Nicotinamide adenine dinucleotide - reduced + Ammonium + Pyruvate  (cytosol)
   Genes: 904773.3.2071.peg or 904773.3.2401.peg

2. Alanine Racemase, EC 5.1.1.1
   L-alanine <-> D-alanine  (cytosol)
   Genes: 904773.3.1158.peg

3. D-alanine--D-alanine ligase (EC 6.3.2.4)
   2 D-alanine + ATP -> ADP + D-Alanyl-D-alanine + proton + hydrogenphosphate  (cytosol)

4. Argininosuccinate Lyase, EC 4.3.2.1
   N(omega)-(L-Arginino)succinate <-> L-arginine + Fumarate  (cytosol)
   Genes: 904773.3.2175_25.peg or 904773.3.253_26.peg

5. Argininosuccinate Synthase, EC 6.3.4.5
   L-aspartate + ATP + L-citrulline -> AMP + N(omega)-(L-Arginino)succinate + proton + Diphosphate  (cytosol)
   Genes: 904773.3.252_23.peg

6. Asparagine Synthase (Glutamine-Hydrolysing), EC 6.3.5.4
   L-aspartate + ATP + L-glutamine + Water -> AMP + L-asparagine + L-glutamate + proton + Diphosphate  (cytosol)

7. L-Asparagine Amidohydrolase / Cyanoamino Acid Metabolism / Nitrogen Metabolism Ec:3.5.1.1 Ec:3.5.1.38
   L-asparagine + Water -> L-aspartate + Ammonium  (cytosol)
   Genes: 904773.3.2439_15.peg

8. Aspartate Transaminase, EC 2.6.1.1
   2-Oxoglutarate + L-aspartate <-> L-glutamate + Oxaloacetate  (cytosol)
   Genes: 904773.3.2450.peg